EMBL GEMs Ruminococcus gnavus AGR2154: Murein Recycling
Organism: Ruminococcus gnavus AGR2154
4 reactions and 3 genes.
The model file names no subsystems; reactions are grouped by the subsystem or pathway that their identifiers have in BiGG, VMH, KEGG or MetaCyc, so a group may be only a fragment of its pathway.

1. L-alanyl-gamma-L-glutamate peptidase, EC 3.4.13.18
   L-alanine-L-glutamate + H2O => L-Alanine + L-Glutamate  (cytosol)
   Genes: WP_024852391.1

2. Murein L,D-endopeptidase (murein3px3p) (periplasm)
   H2O + Two disacharide linked murein units, tripeptide crosslinked tripeptide (A2pm->A2pm) (middle of chain) => Two linked disacharide tripeptide murein units (uncrosslinked, middle of chain)  (periplasm)
   Genes: WP_004840133.1 or WP_024853685.1

3. Murein lytic transglycosylase (murein3p3p) (periplasm)
   Two linked disacharide tripeptide murein units (uncrosslinked, middle of chain) => 2 N-Acetyl-D-glucosamine(anhydrous)N-Acetylmuramyl-tripeptide  (periplasm)

4. N-Acetyl-D-glucosamine(anhydrous)N-Acetylmuramyl-tripeptide amidase (periplasm)
   N-Acetyl-D-glucosamine(anhydrous)N-Acetylmuramyl-tripeptide + H2O => L-alanine-D-glutamate-meso-2,6-diaminoheptanedioate + N-Acetyl-D-glucosamine(anhydrous)N-Acetylmuramic acid  (periplasm)